De Novo Triacylglycerol Biosynthesis TG(8:0/a-17:0/i-13:0) (SMP0110251, PW111294)

Organism: Bos taurus
Category: Metabolic
Propagated by homology from PW038351

Description:
A triglyceride (TG, triacylglycerol, TAG, or triacylglyceride) is an ester derived from glycerol and three fatty acids. Triglycerides are the main constituents of body fat in humans and other animals, as well as vegetable fat. They are also present in the blood to enable the bidirectional transference of adipose fat and blood glucose from the liver, and are a major component of human skin oils (Wikipedia). De novo biosynthesis of triglycerides is also known as the phosphatidic acid pathway, and it is mainly associated with the liver and adipose tissue. All membrane-localized enzymes are coloured dark green in the image. First, dihydroxyacetone phosphate (or glycerone phosphate) from glycolysis is used by the cytosolic enzyme glycerol-3-phosphate dehydrogenase [NAD(+)] to synthesize sn-glycerol 3-phosphate. Second, the mitochondrial outer membrane enzyme glycerol-3-phosphate acyltransferase esterifies an acyl-group to the sn-1 position of sn-glycerol 3-phosphate to form 1-acyl-sn-glycerol 3-phosphate (lysophosphatidic acid or LPA). The next three steps are localized to the endoplasmic reticulum membrane. The enzyme 1-acyl-sn-glycerol-3-phosphate acyltransferase converts LPA into phosphatidic acid (1,2-diacyl-sn-glycerol 3-phosphate) by esterifying an acyl-group to the sn-2 position of the glycerol backbone. Next, magnesium-dependent phosphatidate phosphatase catalyzes the conversion of phosphatidic acid into diacylglycerol. Last, the enzyme diacylglycerol O-acyltransferase synthesizes triacylglycerol from diacylglycerol and a fatty acyl-CoA.

Proteins:
Glycerol-3-phosphate dehydrogenase [NAD(+)], cytoplasmic (GPD1, Q5EA88); Dihydroxyacetone phosphate acyltransferase (GNPAT, A4IF87); Lipin 1 (LPIN1, E1BPE8); Diacylglycerol O-acyltransferase 1 (DGAT1, Q8MK44); 1-acyl-sn-glycerol-3-phosphate acyltransferase alpha (AGPAT1, Q95JH2)

Metabolites:
Anteisoheptadecanoyl-CoA; Coenzyme A; DG(8:0/a-17:0/0:0); Dihydroxyacetone phosphate; Glycerol 3-phosphate; Hydrogen Ion; Isotridecanoyl-CoA; LPA(8:0/0:0); NAD; NADH; Octanoyl-CoA; PA(8:0/a-17:0); Phosphate; TG(8:0/a-17:0/i-13:0); Water

Steps:
1. NADH + Dihydroxyacetone phosphate + Hydrogen Ion => NAD + Glycerol 3-phosphate; enzyme: Glycerol-3-phosphate dehydrogenase [NAD(+)], cytoplasmic (GPD1)
2. Octanoyl-CoA + Glycerol 3-phosphate => Coenzyme A + LPA(8:0/0:0); enzyme: Dihydroxyacetone phosphate acyltransferase (GNPAT)
3. Transport: LPA(8:0/0:0) [Mitochondrial Outer Membrane] => LPA(8:0/0:0) [Endoplasmic Reticulum Membrane]
4. LPA(8:0/0:0) + Anteisoheptadecanoyl-CoA => Coenzyme A + PA(8:0/a-17:0); enzyme: 1-acyl-sn-glycerol-3-phosphate acyltransferase alpha (AGPAT1)
5. PA(8:0/a-17:0) + Water => DG(8:0/a-17:0/0:0) + Phosphate; enzyme: Lipin 1 (LPIN1)
6. DG(8:0/a-17:0/0:0) + Isotridecanoyl-CoA => Coenzyme A + TG(8:0/a-17:0/i-13:0); enzyme: Diacylglycerol O-acyltransferase 1 (DGAT1)

Linked pathways:
Glycolysis via Dihydroxyacetone phosphate

References:
PMID 8944226